Fructose and mannose metabolism in Escherichia coli P0299917 1
Subsystem of AGORA2 Escherichia coli P0299917 1, a genome-scale metabolic model of Escherichia coli P0299917 1, version 2.01. It holds 18 reactions and 16 genes.

- D-Fructose 1-phosphate <=> Dihydroxyacetone phosphate + D-Glyceraldehyde in the cytosol. D-Fructose 1-Phosphate D-Glyceraldehyde-3-Phosphate-Lyase (EC 4.1.2.13), encoded by ECP02999171_RS18525.
- L-Fuculose 1-phosphate <=> Dihydroxyacetone phosphate + (S)-lactaldehyde in the cytosol. L-fuculose 1-phosphate aldolase (EC 4.1.2.17), encoded by ECP02999171_RS17830.
- L-Rhamnulose 1-phosphate <=> Dihydroxyacetone phosphate + (S)-lactaldehyde in the cytosol. Rhamnulose-1-phosphate aldolase (EC 4.1.2.19), encoded by ECP02999171_RS24670.
- L-fucose <=> L-fuculose in the cytosol. L-fucose isomerase (EC 5.3.1.25), encoded by ECP02999171_RS17840.
- ATP + L-fuculose => ADP + L-Fuculose 1-phosphate + proton in the cytosol. L-fuculokinase (EC 2.7.1.51), encoded by ECP02999171_RS17845.
- ATP + D-Mannose => ADP + proton + D-Mannose 6-phosphate in the cytosol. Hexokinase (D-Mannose:ATP) (EC 2.7.1.1, 2.7.1.7), no gene assigned.
- D-Mannose 6-phosphate <=> D-Fructose 6-phosphate in the cytosol. Mannose-6-Phosphate Isomerase (EC 5.3.1.8), encoded by ECP02999171_RS13460 or ECP02999171_RS10890.
- D-Mannitol 1-phosphate + Nicotinamide adenine dinucleotide <=> D-Fructose 6-phosphate + proton + Nicotinamide adenine dinucleotide - reduced in the cytosol. mannitol-1-phosphate 5-dehydrogenase (EC 1.1.1.17), encoded by ECP02999171_RS22960.
- Nicotinamide adenine dinucleotide + D-Sorbitol 6-phosphate <=> D-Fructose 6-phosphate + proton + Nicotinamide adenine dinucleotide - reduced in the cytosol. sorbitol-6-phosphate dehydrogenase (EC 1.1.1.140), encoded by ECP02999171_RS17320.
- D-Mannose 1-phosphate <=> D-Mannose 6-phosphate in the cytosol. Phosphomannomutase (EC 5.4.2.8), encoded by ECP02999171_RS13455.
- GDP + proton + D-Mannose 1-phosphate => GDP-alpha-D-mannose(2-) + hydrogenphosphate in the cytosol. Mannose-1-Phosphate Guanylyltransferase (GDP) (EC 2.7.7.22), encoded by ECP02999171_RS13460.
- GDP-alpha-D-mannose(2-) => GDP-4-dehydro-6-deoxy-alpha-D-mannose(2-) + Water in the cytosol. GDP-D-Mannose Dehydratase (EC 4.2.1.47), encoded by ECP02999171_RS13480.
- GDP-4-dehydro-6-deoxy-alpha-D-mannose(2-) + proton + Nicotinamide adenine dinucleotide phosphate - reduced => GDP-L-fucose(2-) + Nicotinamide adenine dinucleotide phosphate in the cytosol. GDP-L-Fucose Synthase (EC 1.1.1.271), encoded by ECP02999171_RS13475.
- Water + mannotriose (beta-1,4) <=> D-Galactose + Melibiose in the cytosol. Alpha-galactosidase (EC 3.2.1.22), encoded by ECP02999171_RS25650.
- L-Rhamnose <=> L-Rhamnulose in the cytosol. L-rhamnose isomerase (EC 5.3.1.14), encoded by ECP02999171_RS24675.
- ATP + L-Rhamnulose => ADP + proton + L-Rhamnulose 1-phosphate in the cytosol. rhamnulokinase (EC 2.7.1.5), encoded by ECP02999171_RS24680.
- D-glucose <=> D-Fructose in the cytosol. xylose isomerase (EC 5.3.1.5), encoded by ECP02999171_RS22765.
- ATP + D-Fructose => ADP + D-Fructose 6-phosphate + proton in the cytosol. Hexokinase (D-Fructose:ATP) (EC 2.7.1.1, 2.7.1.4), no gene assigned.

Genes: ECP02999171_RS18525, ECP02999171_RS17840, ECP02999171_RS17845, ECP02999171_RS17830, ECP02999171_RS13475, ECP02999171_RS13480, ECP02999171_RS22960, ECP02999171_RS13460, ECP02999171_RS10890, ECP02999171_RS25650, ECP02999171_RS13455, ECP02999171_RS24675, ECP02999171_RS24680, ECP02999171_RS24670, ECP02999171_RS17320, ECP02999171_RS22765